One subsystem of AGORA2 Escherichia coli DEC2A, a genome-scale metabolic model of Escherichia coli DEC2A, version 2.01: 38 reactions and 69 genes.

1. 6-phospho-beta-glucosidase, EC 3.2.1.86
   H2O + Salicin 6-phosphate -> 2-(Hydroxymethyl)phenol + D-Glucose 6-phosphate  (cytosol)
   Genes: WP_001312077.1 or BD68_RS07745 or BD68_RS03090 or WP_000078752.1

2. alpha-D-Glucose 6-phosphate ketol-isomerase, EC 5.3.1.9
   D-Glucose 6-phosphate <-> beta-D-glucose 6-phosphate  (cytosol)
   Genes: WP_000789981.1 or BD68_RS01465

3. beta-D-Glucose 6-phosphate ketol-isomerase, EC 5.3.1.9
   beta-D-glucose 6-phosphate <-> D-Fructose 6-phosphate  (cytosol)
   Genes: WP_000789981.1 or BD68_RS01465

4. Phosphofructokinase, EC 2.7.1.11
   ATP + D-Fructose 6-phosphate -> ADP + D-Fructose 1,6-bisphosphate + H+  (cytosol)
   Genes: 868138.3.2161_23.peg or 868138.3.4600_22.peg

5. Fructose-Bisphosphate Aldolase, EC 4.1.2.13
   D-Fructose 1,6-bisphosphate <-> Dihydroxyacetone phosphate + Glyceraldehyde 3-phosphate  (cytosol)
   Genes: 868138.3.2611_4.peg or 868138.3.3367_5.peg

6. Triose-Phosphate Isomerase, EC 5.3.1.1
   Dihydroxyacetone phosphate <-> Glyceraldehyde 3-phosphate  (cytosol)
   Genes: 868138.3.4603_45.peg

7. Glyceraldehyde-3-Phosphate Dehydrogenase, EC 1.2.1.12, 1.2.1.59
   Glyceraldehyde 3-phosphate + NAD+ + phosphate <-> 3-Phospho-D-glyceroyl phosphate + H+ + NADH  (cytosol)
   Genes: 868138.3.1818_11.peg or 868138.3.2217_11.peg or 868138.3.2218_11.peg

8. Acylphosphatase, EC 3.6.1.7
   3-Phospho-D-glyceroyl phosphate + H2O -> 3-Phospho-D-glycerate + H+ + phosphate  (cytosol)
   Genes: BD68_RS16525

9. Phosphoglycerate Kinase, EC 2.7.2.3
   3-Phospho-D-glycerate + ATP <-> 3-Phospho-D-glyceroyl phosphate + ADP  (cytosol)
   Genes: 868138.3.3368_30.peg

10. Diphosphoglyceromutase, EC 5.4.2.4
   3-Phospho-D-glyceroyl phosphate <-> 2,3-bisphosphonato-D-glycerate(5-) + H+  (cytosol)
   Genes: BD68_RS22510

11. Phosphoglycerate Mutase, EC 5.4.2.1, 5.4.2.11, 5.4.2.12
   D-Glycerate 2-phosphate <-> 3-Phospho-D-glycerate  (cytosol)
   Genes: 868138.3.1028_33.peg or 868138.3.242_33.peg

12. Fructose-Bisphosphatase, EC 3.1.3.11
   D-Fructose 1,6-bisphosphate + H2O -> D-Fructose 6-phosphate + phosphate  (cytosol)
   Genes: 868138.3.3377_10.peg or 868138.3.4609_10.peg or 868138.3.5026_8.peg

13. Glucose-6-Phosphate Isomerase, EC 5.3.1.9
   D-Glucose 6-phosphate <-> D-Fructose 6-phosphate  (cytosol)
   Genes: 868138.3.4722_27.peg

14. phosphoglucomutase, EC 5.4.2.2
   beta D-Glucose 1-phosphate <-> beta-D-glucose 6-phosphate  (cytosol)
   Genes: (WP_000775765.1 or BD68_RS14710) or (WP_000775765.1 or BD68_RS14710)

15. Phosphoglucomutase, EC 5.4.2.2, 5.4.2.5, 5.4.2.8
   D-Glucose 1-phosphate <-> D-Glucose 6-phosphate  (cytosol)
   Genes: BD68_RS18070 or (BD68_RS14710 or WP_000775765.1)

16. Salicin 6 phosphate glucohydrolase, EC 3.2.1.86
   H2O + Salicin 6-phosphate -> 2-(Hydroxymethyl)phenol + beta-D-glucose 6-phosphate  (cytosol)
   Genes: (WP_001312077.1 or BD68_RS07745 or BD68_RS03090 or WP_000078752.1) or (WP_001312077.1 or BD68_RS07745 or BD68_RS03090 or WP_000078752.1)

17. Arbutin 6-phosphate glucohydrolase, EC 3.2.1.86
   Arbutin 6-phosphate + H2O -> D-Glucose 6-phosphate + Hydroquinone  (cytosol)
   Genes: BD68_RS07745 or WP_001312077.1 or WP_000078752.1 or BD68_RS03090

18. Arbutin 6-phosphate glucohydrolase, EC 3.2.1.86
   Arbutin 6-phosphate + H2O -> beta-D-glucose 6-phosphate + Hydroquinone  (cytosol)
   Genes: (BD68_RS03090 or WP_000078752.1 or WP_001312077.1 or BD68_RS07745) or (WP_000078752.1 or BD68_RS03090 or BD68_RS07745 or WP_001312077.1)

19. alpha-D-Hexose 1-phosphate 1,6-phosphomutase
   alpha-D-Hexose 1-phosphate <-> alpha-D-Hexose 6-phosphate  (cytosol)
   Genes: BD68_RS14710 or WP_000775765.1

20. alcohol dehydrogenase (ethanol), EC 1.1.1.1, 1.1.1.71
   Ethanol + NAD+ <-> Acetaldehyde + H+ + NADH  (cytosol)
   Genes: (BD68_RS03945 or WP_012578983.1 or BD68_RS14255 or BD68_RS19575 or BD68_RS15080 or WP_000645206.1 or WP_001058802.1 or WP_000737368.1 or BD68_RS18130 or BD68_RS02265 or BD68_RS22030 or WP_000234753.1) or (WP_001058802.1 or BD68_RS15080 or WP_000645206.1 or BD68_RS19575 or WP_000234753.1 or BD68_RS22030 or BD68_RS02265 or WP_000737368.1 or BD68_RS18130 or WP_012578983.1 or BD68_RS03945 or BD68_RS14255)

21. Aldehyde Dehydrogenase (Acetaldehyde, NAD), EC 1.2.1.3, 1.2.1.5
   Acetaldehyde + H2O + NAD+ -> Acetate + 2 H+ + NADH  (cytosol)
   Genes: WP_000183974.1 or WP_000115968.1

22. Acetyl Coenzyme A Synthetase, EC 6.2.1.1
   Acetate + ATP + CoA -> Acetyl-CoA + AMP + Diphosphate  (cytosol)

23. pyruvate dehydrogenase (dihydrolipoamide) reversible, EC 2.3.1.12
   S-Acetyldihydrolipoamide + CoA <-> Acetyl-CoA + dihydrolipoamide  (cytosol)
   Genes: BD68_RS20795

24. pyruvate dehydrogenase (dihydrolipoamide dehydrogenase), EC 1.8.1.4
   dihydrolipoamide + NAD+ -> H+ + lipoamide + NADH  (cytosol)
   Genes: BD68_RS20790 or BD68_RS01065 or BD68_RS20790 or BD68_RS20005

25. aldehyde dehydrogenase D glyceraldehyde NAD
   D-Glyceraldehyde + H2O + NAD+ -> D-glycerate + 2 H+ + NADH  (cytosol)
   Genes: WP_000115968.1 or WP_000183974.1

26. 6-phospho-beta-glucosidase, EC 3.2.1.86
   6-Phospho-beta-D-glucosyl-(1,4)-D-glucose + H2O -> D-Glucose 6-phosphate + D-glucose  (cytosol)
   Genes: (WP_001312077.1 or BD68_RS07745 or BD68_RS03090 or WP_000078752.1) or (BD68_RS07745 or WP_001312077.1 or WP_000078752.1 or BD68_RS03090)

27. aldose 1-epimerase (glucose), reversible, EC 5.1.3.3
   beta D-glucose <-> D-glucose  (cytosol)
   Genes: (WP_001386512.1 or WP_000158509.1 or BD68_RS02250 or BD68_RS17785) or BD68_RS17770

28. Hexokinase (D-Glucose:ATP), EC 2.7.1.1, 2.7.1.2
   ATP + D-glucose -> ADP + D-Glucose 6-phosphate + H+  (cytosol)
   Genes: BD68_RS09665 or WP_000170355.1

29. Enolase, EC 4.2.1.11
   D-Glycerate 2-phosphate <-> H2O + Phosphoenolpyruvate  (cytosol)
   Genes: 868138.3.3233_3.peg

30. Pyruvate Kinase, EC 2.7.1.40
   ADP + H+ + Phosphoenolpyruvate -> ATP + Pyruvate  (cytosol)
   Genes: 868138.3.2112_36.peg or 868138.3.2297_36.peg

31. L-Lactate Dehydrogenase, EC 1.1.1.27
   L-lactate + NAD+ <-> H+ + NADH + Pyruvate  (cytosol)
   Genes: BD68_RS03880 or BD68_RS03880

32. phosphoenolpyruvate synthase, EC 2.7.9.2
   ATP + H2O + Pyruvate -> AMP + 2 H+ + Phosphoenolpyruvate + phosphate  (cytosol)
   Genes: WP_000069355.1 or BD68_RS13165

33. fructose-1-phosphate kinase, EC 2.7.1.56
   ATP + D-Fructose 1-phosphate -> ADP + D-Fructose 1,6-bisphosphate + H+  (cytosol)
   Genes: ((BD68_RS10635 or WP_000091263.1) and unknown gene) or (BD68_RS17780 or WP_000053454.1)

34. Glucose-1-phosphatase, irreversible
   D-Glucose 1-phosphate + H2O -> D-glucose + phosphate  (cytosol)
   Genes: BD68_RS11005 or WP_001298594.1

35. glucose-1-phosphate adenylyltransferase, EC 2.7.7.27
   ATP + D-Glucose 1-phosphate + H+ -> ADP alpha-D-glucoside(2-) + Diphosphate  (cytosol)
   Genes: unknown gene and (WP_000253975.1 or BD68_RS04750)

36. ATPD-glucose 6-phosphotransferase, EC 2.7.1.1
   ATP + beta D-glucose -> ADP + beta-D-glucose 6-phosphate + H+  (cytosol)
   Genes: WP_000170355.1 or BD68_RS09665

37. 3-Phospho-D-erythronate hydro-lyase
   3-Phospho-D-erythronate <-> H2O + Phosphoenol-4-deoxy-3-tetrulosonate  (cytosol)
   Genes: BD68_RS10200 or WP_001255593.1

38. Phosphofructokinase, EC 2.7.1.11
   ATP + D-Tagatose 6-phosphate -> ADP + H+ + D-Tagatose 1,6-biphosphate  (cytosol)
   Genes: ((BD68_RS10635 or WP_000091263.1) and unknown gene) or BD68_RS02070 or WP_001260343.1 or (BD68_RS17780 or WP_000053454.1)

Subsystem: Glycolysis/gluconeogenesis